SRR9206120.asm1 (Gibbons-Lab/2021_microbiome_course_data): Glutamate metabolism
Organism: an organism or community that the file does not name
8 reactions and 16 genes.
The model file names no subsystems; reactions are grouped by the subsystem or pathway that their identifiers have in BiGG, VMH, KEGG or MetaCyc, so a group may be only a fragment of its pathway.

1. Glutaminase, EC 1.4.1.13, 1.4.7.1, 3.5.1.2, 3.5.1.38, 4.3.3.6, 6.3.4.2, 6.3.5.2, 6.3.5.4, 6.3.5.5
   L-Glutamine + H2O -> L-Glutamate + Ammonium  (periplasm)
   Genes: k141_103_41 or k141_48_6

2. Glutamine synthetase, EC 6.3.1.2
   ATP + L-Glutamate + Ammonium -> ADP + L-Glutamine + H+ + Phosphate  (cytosol)
   Genes: k141_46_99

3. Glutaminase, EC 1.4.1.13, 1.4.7.1, 3.5.1.2, 3.5.1.38, 4.3.3.6, 6.3.4.2, 6.3.5.2, 6.3.5.4, 6.3.5.5
   L-Glutamine + H2O -> L-Glutamate + Ammonium  (cytosol)
   Genes: k141_102_20 or k141_103_47 or k141_12_11 or k141_19_20 or k141_48_6 or k141_50_149 or k141_55_51 or k141_55_52

4. Glutamate Decarboxylase, EC 4.1.1.15
   L-Glutamate + H+ -> 4-Aminobutanoate + CO2  (cytosol)
   Genes: k141_19_21 or k141_87_24

5. Glutamate dehydrogenase  NAD, EC 1.4.1.2, 1.4.1.3, 1.4.1.4
   L-Glutamate + H2O + NAD+ <-> 2-Oxoglutarate + H+ + NADH + Ammonium  (cytosol)
   Genes: k141_21_4

6. Glutamate dehydrogenase (NADP), EC 1.4.1.13, 1.4.1.3, 1.4.1.4
   L-Glutamate + H2O + NADP+ <-> 2-Oxoglutarate + H+ + NADPH + Ammonium  (cytosol)
   Genes: k141_21_4 or (k141_50_149 and k141_55_55)

7. Glutamate synthase  NADH2, EC 1.4.1.14
   2-Oxoglutarate + L-Glutamine + H+ + NADH -> 2 L-Glutamate + NAD+  (cytosol)
   Genes: k141_50_149 or k141_55_55 or k141_63_14 or (k141_55_55 and k141_55_56)

8. Glutamate synthase (NADPH), EC 1.4.1.13
   2-Oxoglutarate + L-Glutamine + H+ + NADPH -> 2 L-Glutamate + NADP+  (cytosol)
   Genes: k141_50_149 or k141_55_55 or k141_63_14 or (k141_50_149 and k141_55_55) or (k141_55_55 and k141_55_56)